A KEGG organism pathway
Organism: Cellvibrio sp. PSBB023 (Prokaryotes > Bacteria > other Gammaproteobacteria > Cellvibrio)
Genes are placed on KEGG's reference pathway by orthology. The organism may not use every step.

## Reaction sequence 1
Step 1: L-Glutamate => N-Acetyl-L-glutamate. Acetyl-CoA + L-Glutamate <=> CoA + N-Acetyl-L-glutamate (R00259, EC 2.3.1.1). Catalysed by glutamate N-acetyltransferase / amino-acid N-acetyltransferase: B0D95_10545; amino-acid N-acetyltransferase: B0D95_16910.
Step 2: N-Acetyl-L-glutamate => N-Acetyl-L-glutamate 5-phosphate. ATP + N-Acetyl-L-glutamate <=> ADP + N-Acetyl-L-glutamate 5-phosphate (R02649, EC 2.7.2.8). Catalysed by acetylglutamate kinase: B0D95_15370.
Step 3: N-Acetyl-L-glutamate 5-phosphate => N-Acetyl-L-glutamate 5-semialdehyde. N-Acetyl-L-glutamate 5-semialdehyde + Orthophosphate + NADP+ <=> N-Acetyl-L-glutamate 5-phosphate + NADPH + H+ (R03443, EC 1.2.1.38). Catalysed by N-acetyl-gamma-glutamyl-phosphate reductase: B0D95_11020.
Step 4: N-Acetyl-L-glutamate 5-semialdehyde => N-Acetylornithine. N-Acetylornithine + 2-Oxoglutarate <=> N-Acetyl-L-glutamate 5-semialdehyde + L-Glutamate (R02283, EC 2.6.1.11). Catalysed by acetylornithine/N-succinyldiaminopimelate aminotransferase: B0D95_00845.
Step 5: N-Acetylornithine => L-Ornithine. N-Acetylornithine + H2O <=> Acetate + L-Ornithine (R00669, EC 3.5.1.16). Catalysed by acetylornithine deacetylase: B0D95_16915. Alternatively: N-Acetylornithine + L-Glutamate <=> L-Ornithine + N-Acetyl-L-glutamate (R02282, EC 2.3.1.35). Catalysed by glutamate N-acetyltransferase / amino-acid N-acetyltransferase: B0D95_10545.

## Reaction sequence 2
Step 1: Carbamoyl phosphate + L-Ornithine => L-Citrulline. Carbamoyl phosphate + L-Ornithine <=> Orthophosphate + L-Citrulline (R01398, EC 2.1.3.3). Catalysed by ornithine carbamoyltransferase: B0D95_00840.
Step 2: L-Citrulline + L-Aspartate => N-(L-Arginino)succinate. ATP + L-Citrulline + L-Aspartate <=> AMP + Diphosphate + N-(L-Arginino)succinate (R01954, EC 6.3.4.5). Catalysed by argininosuccinate synthase: B0D95_08595.
Step 3: N-(L-Arginino)succinate => L-Arginine + Fumarate. N-(L-Arginino)succinate <=> Fumarate + L-Arginine (R01086, EC 4.3.2.1). Catalysed by argininosuccinate lyase: B0D95_12605.

## Reaction sequence 3 (genes listed for only part of it)
Step 1: Ammonia => L-Glutamine. ATP + L-Glutamate + Ammonia <=> ADP + Orthophosphate + L-Glutamine (R00253, EC 6.3.1.2). Catalysed by glutamine synthetase: B0D95_13330.
Step 2: L-Glutamine => Carbamoyl phosphate. 2 ATP + L-Glutamine + HCO3- + H2O <=> 2 ADP + Orthophosphate + L-Glutamate + Carbamoyl phosphate (R00575, EC 6.3.5.5). Catalysed by carbamoyl-phosphate synthase large subunit: carB (B0D95_08845); carbamoyl-phosphate synthase small subunit: B0D95_08850.
Step 3: Carbamoyl phosphate => L-Citrulline. Reaction R01398 (B0D95_00840), as in step 1 of reaction sequence 2.
Step 4: L-Citrulline => N-(L-Arginino)succinate. Reaction R01954 (B0D95_08595), as in step 2 of reaction sequence 2.
Step 5: N-(L-Arginino)succinate => L-Arginine. Reaction R01086 (B0D95_12605), as in step 3 of reaction sequence 2.
Step 6: L-Arginine => CO2 + Ammonia. Reaction R13308. No gene is listed for this step.

## Further reactions
N-Acetyl-L-citrulline => L-Citrulline. N-Acetyl-L-citrulline + H2O <=> Acetate + L-Citrulline (R09107, EC 3.5.1.16). Catalysed by acetylornithine deacetylase: B0D95_16915.
L-Glutamate <=> Ammonia. L-Glutamate + NAD+ + H2O <=> 2-Oxoglutarate + Ammonia + NADH + H+ (R00243, EC 1.4.1.2). Catalysed by glutamate dehydrogenase: B0D95_06645.
L-Glutamate <=> Ammonia. L-Glutamate + NADP+ + H2O <=> 2-Oxoglutarate + Ammonia + NADPH + H+ (R00248, EC 1.4.1.4). Catalysed by glutamate dehydrogenase (NADP+): B0D95_12155.
L-Glutamine => Ammonia. L-Glutamine + H2O <=> L-Glutamate + Ammonia (R00256, EC 6.3.5.5). Catalysed by carbamoyl-phosphate synthase large subunit: carB; carbamoyl-phosphate synthase small subunit: B0D95_08850.
Urea <=> Urea-1-carboxylate. ATP + Urea + HCO3- <=> ADP + Orthophosphate + Urea-1-carboxylate (R00774, EC 6.3.4.6). Catalysed by urea/guanidine carboxylase: B0D95_00670, B0D95_10495.
Urea-1-carboxylate => CO2. Urea-1-carboxylate + H2O <=> 2 CO2 + 2 Ammonia (R00005, EC 3.5.1.54). Catalysed by allophanate hydrolase: B0D95_00675.
2-Oxoglutarate => L-Glutamate. L-Alanine + 2-Oxoglutarate <=> Pyruvate + L-Glutamate (R00258, EC 2.6.1.2). Catalysed by alanine-synthesizing transaminase: B0D95_02605.
2-Oxoglutarate => L-Glutamate. L-Aspartate + 2-Oxoglutarate <=> Oxaloacetate + L-Glutamate (R00355, EC 2.6.1.1). Catalysed by aspartate aminotransferase: B0D95_00765.

This pathway is Arginine biosynthesis - Cellvibrio sp. PSBB023.
KEGG pathway ceb00220
Class: Metabolism > Amino acid metabolism

## Modules complete in this genome
Ornithine biosynthesis, glutamate => ornithine (M00028)
Arginine biosynthesis, ornithine => arginine (M00844)
